# Lysine biosynthesis - Pasteurella multocida subsp. multocida Pm70
KEGG pathway pmu00300
Organism: Pasteurella multocida subsp. multocida Pm70 (Prokaryotes > Bacteria > other Gammaproteobacteria > Pasteurella)
Projected from a reference pathway through KEGG orthologs, so not all of it need apply to this organism.
Class: Metabolism > Amino acid metabolism

Lysine biosynthesis, succinyl-DAP pathway, aspartate => lysine (module M00016, complete in this genome):
Step 1: L-Aspartate => 4-Phospho-L-aspartate. ATP + L-Aspartate <=> ADP + 4-Phospho-L-aspartate (R00480, EC 2.7.2.4). Catalysed by aspartate kinase: PM0937; bifunctional aspartokinase / homoserine dehydrogenase 1: thrA (PM0113).
Step 2: 4-Phospho-L-aspartate => L-Aspartate 4-semialdehyde. L-Aspartate 4-semialdehyde + Orthophosphate + NADP+ <=> 4-Phospho-L-aspartate + NADPH + H+ (R02291, EC 1.2.1.11). Catalysed by aspartate-semialdehyde dehydrogenase: asd (PM1632).
Step 3: L-Aspartate 4-semialdehyde => (2S,4S)-4-Hydroxy-2,3,4,5-tetrahydrodipicolinate. L-Aspartate 4-semialdehyde + Pyruvate <=> (2S,4S)-4-Hydroxy-2,3,4,5-tetrahydrodipicolinate + H2O (R10147, EC 4.3.3.7). Catalysed by 4-hydroxy-tetrahydrodipicolinate synthase: dapA (PM1051).
Step 4: (2S,4S)-4-Hydroxy-2,3,4,5-tetrahydrodipicolinate => 2,3,4,5-Tetrahydrodipicolinate. 2,3,4,5-Tetrahydrodipicolinate + NAD+ + H2O <=> (2S,4S)-4-Hydroxy-2,3,4,5-tetrahydrodipicolinate + NADH + H+ (R04198, EC 1.17.1.8). Catalysed by 4-hydroxy-tetrahydrodipicolinate reductase: dapB (PM0726). Alternatively: 2,3,4,5-Tetrahydrodipicolinate + NADP+ + H2O <=> (2S,4S)-4-Hydroxy-2,3,4,5-tetrahydrodipicolinate + NADPH + H+ (R04199, EC 1.17.1.8). Catalysed by 4-hydroxy-tetrahydrodipicolinate reductase: dapB.
Step 5: 2,3,4,5-Tetrahydrodipicolinate => N-Succinyl-2-L-amino-6-oxoheptanedioate. Succinyl-CoA + 2,3,4,5-Tetrahydrodipicolinate + H2O <=> CoA + N-Succinyl-2-L-amino-6-oxoheptanedioate (R04365, EC 2.3.1.117). Catalysed by 2,3,4,5-tetrahydropyridine-2,6-dicarboxylate N-succinyltransferase: dapD (PM0658).
Step 6: N-Succinyl-2-L-amino-6-oxoheptanedioate <=> N-Succinyl-LL-2,6-diaminoheptanedioate. N-Succinyl-LL-2,6-diaminoheptanedioate + 2-Oxoglutarate <=> N-Succinyl-2-L-amino-6-oxoheptanedioate + L-Glutamate (R04475, EC 2.6.1.17). Catalysed by acetylornithine/N-succinyldiaminopimelate aminotransferase: argD (PM0344).
Step 7: N-Succinyl-LL-2,6-diaminoheptanedioate => LL-2,6-Diaminoheptanedioate. N-Succinyl-LL-2,6-diaminoheptanedioate + H2O <=> Succinate + LL-2,6-Diaminoheptanedioate (R02734, EC 3.5.1.18). Catalysed by succinyl-diaminopimelate desuccinylase: dapE (PM1022).
Step 8: LL-2,6-Diaminoheptanedioate <=> meso-2,6-Diaminoheptanedioate (R02735, EC 5.1.1.7). Catalysed by diaminopimelate epimerase: dapF (PM1703).
Step 9: meso-2,6-Diaminoheptanedioate => L-Lysine. meso-2,6-Diaminoheptanedioate <=> L-Lysine + CO2 (R00451, EC 4.1.1.20). Catalysed by diaminopimelate decarboxylase: lysA (PM1424).

Further reactions:
meso-2,6-Diaminoheptanedioate => UDP-N-acetylmuramoyl-L-alanyl-gamma-D-glutamyl-meso-2,6-diaminopimelate. ATP + UDP-N-acetylmuramoyl-L-alanyl-D-glutamate + meso-2,6-Diaminoheptanedioate <=> ADP + Orthophosphate + UDP-N-acetylmuramoyl-L-alanyl-gamma-D-glutamyl-meso-2,6-diaminopimelate (R02788, EC 6.3.2.13). Catalysed by UDP-N-acetylmuramoyl-L-alanyl-D-glutamate--2,6-diaminopimelate ligase: murE (PM0137).
UDP-N-acetylmuramoyl-L-alanyl-gamma-D-glutamyl-meso-2,6-diaminopimelate => UDP-N-acetylmuramoyl-L-alanyl-D-glutamyl-6-carboxy-L-lysyl-D-alanyl-D-alanine. ATP + UDP-N-acetylmuramoyl-L-alanyl-gamma-D-glutamyl-meso-2,6-diaminopimelate + D-Alanyl-D-alanine <=> ADP + Orthophosphate + UDP-N-acetylmuramoyl-L-alanyl-D-glutamyl-6-carboxy-L-lysyl-D-alanyl-D-alanine (R04617, EC 6.3.2.10). Catalysed by UDP-N-acetylmuramoyl-tripeptide--D-alanyl-D-alanine ligase: murF (PM0138).
L-Homoserine <=> L-Aspartate 4-semialdehyde. L-Homoserine + NAD+ <=> L-Aspartate 4-semialdehyde + NADH + H+ (R01773, EC 1.1.1.3). Catalysed by bifunctional aspartokinase / homoserine dehydrogenase 1: thrA.
L-Homoserine <=> L-Aspartate 4-semialdehyde. L-Homoserine + NADP+ <=> L-Aspartate 4-semialdehyde + NADPH + H+ (R01775, EC 1.1.1.3). Catalysed by bifunctional aspartokinase / homoserine dehydrogenase 1: thrA.

Modules complete in this genome:
Lysine biosynthesis, succinyl-DAP pathway, aspartate => lysine (M00016)
